AGORA2 Clostridium sp SS2 1: Sulfur metabolism
Organism: Clostridium sp SS2 1
4 reactions and 6 genes.

1. Sulfite reductase (ferredoxin) (FXXRDO), EC 1.8.7.1
   3 Oxidized ferredoxin + 3 H2O + Hydrogen sulfide <-> 3 Reduced ferredoxin + 2 H+ + Sulfite  (cytosol)
   Genes: 411484.7.peg.384

2. AMP,sulfite:(FAD) oxidoreductase (AMPSO3OX), EC 1.8.99.2
   AMP + FAD + 2 H+ + Sulfite <-> 5-adenylyl sulfate(2-) + FADH2  (cytosol)
   Genes: 411484.7.peg.490 and 411484.7.peg.491

3. Sulfate adenyltransferase (SADT2), EC 2.7.7.4
   ATP + GTP + H2O + sulfate -> 5-adenylyl sulfate(2-) + GDP + phosphate + Diphosphate  (cytosol)
   Genes: 411484.7.peg.488 and 411484.7.peg.489

4. Thioredoxin reductase (EC 1.8.1.9) (TRDRr)
   H+ + NADPH + Oxidized thioredoxin <-> NADP+ + Reduced thioredoxin  (cytosol)
   Genes: 411484.7.peg.2025

Genes: 411484.7.peg.490, 411484.7.peg.491, 411484.7.peg.384, 411484.7.peg.488, 411484.7.peg.489, 411484.7.peg.2025